One subsystem of Vibrio parahaemolyticus RIMD 2210633 (ModelSEED/ProjectNotebooks), a genome-scale metabolic model of Vibrio parahaemolyticus RIMD 2210633: 11 reactions and 10 genes.
The model file names no subsystems; reactions are grouped by the subsystem or pathway that their identifiers have in BiGG, VMH, KEGG or MetaCyc, so a group may be only a fragment of its pathway.

reaction | equation | compartment | EC | gene rule | PMID
D-mannonate hydro-lyase | D-Mannonate => H2O + 2-keto-3-deoxygluconate | cytosol | 4.2.1.8 | peg_4780 | -
D-Galacturonate ketol-isomerase | D-Galacturonate <=> D-Tagaturonate | cytosol | 5.3.1.12 | peg_4786 | -
D-Glucuronate ketol-isomerase | Glucuronate <=> D-Fructuronate | cytosol | 5.3.1.12 | peg_4786 | -
D-Mannonate:NAD+ 5-oxidoreductase | NAD + D-Mannonate <=> D-Fructuronate + NADH + H+ | cytosol | 1.1.1.57 | peg_4785 | -
2,5-dioxopentanoate:NADP+ 5-oxidoreductase | H2O + NADP + 2,5-Dioxopentanoate <=> 2-Oxoglutarate + NADPH + 2 H+ | cytosol | 1.2.1.26, 1.2.1.3 | peg_1329 | -
L-Arabinose ketol-isomerase | L-Arabinose <=> L-Ribulose | cytosol | 5.3.1.4 | peg_4756 | -
ATP:L-ribulose 5-phosphotransferase | L-Ribulose + ATP <=> ADP + L-ribulose-5-phosphate | cytosol | 2.7.1.16 | peg_4754 | -
L-ribulose-5-phosphate 4-epimerase | L-ribulose-5-phosphate <=> D-Xylulose5-phosphate | cytosol | 5.1.3.4 | peg_4755 | -
UTP:alpha-D-glucose-1-phosphate uridylyltransferase | UTP + Glucose-1-phosphate <=> UDP-glucose + PPi | cytosol | 2.7.7.9 | peg_2711 or peg_237 | -
UDPglucose:NAD+ oxidoreductase | 2 NAD + UDP-glucose + H2O <=> UDPglucuronate + 2 NADH + 3 H+ | cytosol | 1.1.1.22 | peg_236 | -
ATP:D-ribulose 5-phosphotransferase | D-Ribulose + ATP <=> ADP + D-Ribulose5-phosphate | cytosol | 2.7.1.16, 2.7.1.47 | peg_4754 | -

Genes: peg_4755, peg_4780, peg_4786, peg_1329, peg_4756, peg_4754, peg_236, peg_2711, peg_237, peg_4785

Subsystem: Pentose and glucuronate interconversions